PHAs Metabolism in an organism or community that the file does not name
Subsystem of SRR9205544.asm1 (Gibbons-Lab/2021_microbiome_course_data), a genome-scale metabolic model of an organism or community that the file does not name. It holds 86 reactions and 4 genes.
The model file names no subsystems; reactions are grouped by the subsystem or pathway that their identifiers have in BiGG, VMH, KEGG or MetaCyc, so a group may be only a fragment of its pathway.

- (R)-3-Hydroxyoctanoyl-[acyl-carrier protein] + CoA <=> Acyl carrier protein + (R)-Hydroxyoctanoyl-CoA in the cytosol. 3 Hydroxyacyl ACPCoA Transacylase, no gene assigned.
- (R)-Hydroxyoctanoyl-CoA <=> H2O + Trans-Oct-2-enoyl-CoA in the cytosol. 3 hydroxyacyl Coa dehydratase   3R  3 hydroxyoctanoyl CoA, encoded by k141_92_320.
- 3-Oxooctanoyl-CoA + H+ + NADPH <=> (R)-Hydroxyoctanoyl-CoA + NADP+ in the cytosol. 3R  3 Hydroxyacyl CoANADP oxidoreductase (EC 1.1.1.36), encoded by k141_104_5.
- 3 Hydroxydodecanoic acid + ATP + CoA => (R)-3-Hydroxydodecanoyl-CoA + AMP + Diphosphate in the cytosol. R 3 Hydroxyacid Acyl CoA Synthetase  C120, encoded by k141_28_110 or k141_31_120.
- (R)-3-Hydroxydodecanoyl-CoA <=> Trans-Dodec-2-enoyl-CoA + H2O in the cytosol. 3 hydroxyacyl Coa dehydratase   3R  3 hydroxydodecanoyl CoA, encoded by k141_92_320.
- 3-Oxododecanoyl-CoA + H+ + NADPH <=> (R)-3-Hydroxydodecanoyl-CoA + NADP+ in the cytosol. R  Hydroxyacyl CoANADP oxidoreductase, encoded by k141_104_5.
- 3 Hydroxydodecanoic 5 en acid + ATP + CoA => (R)-Hydroxydodecanoyl-5-en-CoA + AMP + Diphosphate in the cytosol. R 3 Hydroxyacid Acyl CoA Synthetase  C121, encoded by k141_28_110 or k141_31_120.
- (R)-Hydroxydodecanoyl-5-en-CoA <=> Trans cis dodedeca 2 5 dienoyl CoA + H2O in the cytosol. 3 hydroxyacyl Coa dehydratase   3R  3 hydroxy  5Z  dodedecenyl CoA, encoded by k141_92_320.
- 3 oxo 5Z dodedecenyl CoA + H+ + NADPH <=> (R)-Hydroxydodecanoyl-5-en-CoA + NADP+ in the cytosol. R  Hydroxyacyl CoANADP oxidoreductase, encoded by k141_104_5.
- 3 hydroxy 5Z 8Z tetradecedienic acid + ATP + CoA => 3 hydroxy 5Z 8Z tetradecedienyl CoA + AMP + Diphosphate in the cytosol. R 3 Hydroxyacid Acyl CoA Synthetase  C142, encoded by k141_28_110 or k141_31_120.
- 3 hydroxy 5Z 8Z tetradecedienyl CoA <=> H2O + Trans cis cis tetradec 2 5 8 trienoyl CoA in the cytosol. 3 hydroxyacyl Coa dehydratase   3R  3 hydroxy 5Z 8Z  tetradecedienyl CoA, encoded by k141_92_320.
- 3 oxo 5Z 8Z tetradec dienyl CoA + H+ + NADPH <=> 3 hydroxy 5Z 8Z tetradecedienyl CoA + NADP+ in the cytosol. R  Hydroxyacyl CoANADP oxidoreductase, encoded by k141_104_5.
- 3 Hydroxyhexadecanoic acid + ATP + CoA => 3 Hydroxyhexadecanoyl CoA + AMP + Diphosphate in the cytosol. R 3 Hydroxyacid Acyl CoA Synthetase  C160, encoded by k141_28_110 or k141_31_120.
- 3 Hydroxyhexadecanoyl CoA <=> H2O + Trans-Hexadec-2-enoyl-CoA in the cytosol. 3 hydroxyacyl Coa dehydratase   3R  3 hydroxyhexadecanoyl CoA, encoded by k141_92_320.
- ATP + (R)-3-Hydroxybutanoate + CoA => (R)-3-Hydroxybutyryl-CoA + AMP + Diphosphate in the cytosol. R 3 Hydroxyacid Acyl CoA Synthetase  C40, encoded by k141_28_110 or k141_31_120.
- 3 hydroxyheptanoic acid + ATP + CoA => 3 Hydroxyheptanoyl CoA + AMP + Diphosphate in the cytosol. R 3 Hydroxyacid Acyl CoA Synthetase  C70, encoded by k141_28_110 or k141_31_120.
- 3 Hydroxyheptanoyl CoA <=> H2O + Hep 2 enoyl CoA in the cytosol. 3 hydroxyacyl Coa dehydratase   3R  3 hydroxyheptanoyl CoA, encoded by k141_92_320.
- 3 oxoheptanoyl CoA + H+ + NADPH <=> 3 Hydroxyheptanoyl CoA + NADP+ in the cytosol. 3R  3 Hydroxyacyl CoANADP oxidoreductase, encoded by k141_104_5.
- 3 hydroxyoctanoic acid + ATP + CoA => (R)-Hydroxyoctanoyl-CoA + AMP + Diphosphate in the cytosol. R 3 Hydroxyacid Acyl CoA Synthetase  C80, encoded by k141_28_110 or k141_31_120.
- 3 hydroxynonanoic acid + ATP + CoA => 3 Hydroxynonanoyl CoA + AMP + Diphosphate in the cytosol. R 3 Hydroxyacid Acyl CoA Synthetase  C90, encoded by k141_28_110 or k141_31_120.
- 3 Hydroxynonanoyl CoA <=> H2O + Nona 2 enoyl CoA in the cytosol. 3 hydroxyacyl Coa dehydratase   3R  3 hydroxynonanoyl CoA, encoded by k141_92_320.
- 3 Oxononanoyl CoA + H+ + NADPH <=> 3 Hydroxynonanoyl CoA + NADP+ in the cytosol. 3R  3 Hydroxyacyl CoANADP oxidoreductase, encoded by k141_104_5.
- 3 Hydroxy 8 phenyloctanoic acid + ATP + CoA => 3 Hydroxyphenyloctanoyl CoA + AMP + Diphosphate in the cytosol. R 3 Hydroxyacid Acyl CoA Synthetase  Phenyl C80, encoded by k141_31_120.
- 3 Hydroxyphenyloctanoyl CoA <=> H2O + Phenyl octa 2 enoyl CoA in the cytosol. 3 hydroxyacyl Coa dehydratase   3R  3 hydroxyphenyloctanoyl CoA, encoded by k141_92_320.
- 3 Oxophenyloctanoyl CoA + H+ + NADPH <=> 3 Hydroxyphenyloctanoyl CoA + NADP+ in the cytosol. R  Hydroxyacyl CoANADP oxidoreductase, encoded by k141_104_5.
- 3 Hydroxy 4 acetylthiobutanoic acid + ATP + CoA => 3 Hydroxy 4 acetylthiobutanyl CoA + AMP + Diphosphate in the cytosol. R 3 Hydroxyacid Acyl CoA Synthetase  Acetylthio C40, encoded by k141_31_120.
- 3 Hydroxy 4 acetylthiobutanyl CoA <=> 4 acetylthiobut 2 enoyl CoA + H2O in the cytosol. 3 hydroxyacyl Coa dehydratase   3R  3 hydroxy 4 acetylthiobutanoyl CoA, encoded by k141_92_320.
- 3 Hydroxy 6acetylthiohexanoic acid + ATP + CoA => 3 Hydroxy 6 acetylthiohexanoyl CoA + AMP + Diphosphate in the cytosol. R 3 Hydroxyacid Acyl CoA Synthetase  Acetylthio C60, encoded by k141_31_120.
- 3 Hydroxy 6 acetylthiohexanoyl CoA <=> 6 acetylthiohex 2 enoyl CoA + H2O in the cytosol. 3 hydroxyacyl Coa dehydratase   3R  3 hydroxy 6 acetylthiohexanoyl CoA, encoded by k141_92_320.
- 3 Oxo 6 acetylthiohexanoyl CoA + H+ + NADPH <=> 3 Hydroxy 6 acetylthiohexanoyl CoA + NADP+ in the cytosol. R  Hydroxyacyl CoANADP oxidoreductase, encoded by k141_104_5.
- 3 Hydroxy 4 acetylthiobutanyl CoA + H2O => 3 Hydroxy 4 acetylthiobutanoic acid + CoA + H+ in the cytosol. 3 Hydroxy 4 Acetylthiobutanoyl CoA Hydrolase, no gene assigned.
- 3-Oxodecanoyl-CoA + H+ + NADPH <=> (R)-Hydroxydecanoyl-CoA + NADP+ in the cytosol. 3R  3 Hydroxyacyl CoANADP oxidoreductase (EC 1.1.1.36), encoded by k141_104_5.
- (R)-Hydroxydecanoyl-CoA <=> Trans-Dec-2-enoyl-CoA + H2O in the cytosol. 3 hydroxyacyl Coa dehydratase   3R  3 hydroxydecanoyl CoA, encoded by k141_92_320.
- (R)-Hydroxydecanoyl-CoA + H2O => 3 hydroxydecanoic acid + CoA + H+ in the cytosol. R hydroxy acyl CoA thioesterase  C100, no gene assigned.
- 3 hydroxydecanoic acid + ATP + CoA => (R)-Hydroxydecanoyl-CoA + AMP + Diphosphate in the cytosol. R 3 Hydroxyacid Acyl CoA Synthetase  C100, encoded by k141_28_110 or k141_31_120.
- 3 oxo 4Z decenoyl CoA + H+ + NADPH <=> 3 Hydroxy 4Z decenoyl CoA + NADP+ in the cytosol. 3R  3 Hydroxyacyl CoANADP oxidoreductase, encoded by k141_104_5.
- 3 Hydroxy 4Z decenoyl CoA <=> 2 trans 4 cis decadienoyl CoA + H2O in the cytosol. 3 hydroxyacyl Coa dehydratase   R  3 hydroxy  4Z  decenyl CoA, encoded by k141_92_320.
- 3 Hydroxy 4Z decenoyl CoA + H2O => 3 Hydroxy 4Z decenic acid + CoA + H+ in the cytosol. R hydroxy phenyl acyl CoA thioesterase  C101, no gene assigned.
- 3 Hydroxy 4Z decenic acid + ATP + CoA => 3 Hydroxy 4Z decenoyl CoA + AMP + Diphosphate in the cytosol. R 3 Hydroxyacid Acyl CoA Synthetase  C101, encoded by k141_28_110 or k141_31_120.
- 3 oxo 6Z dodedecenyl CoA + H+ + NADPH <=> 3 hydroxy 6Z dodedecenyl CoA + NADP+ in the cytosol. R  Hydroxyacyl CoANADP oxidoreductase, encoded by k141_104_5.
- 3 hydroxy 6Z dodedecenyl CoA <=> Trans cis dodedec 2 6 dienoyl CoA + H2O in the cytosol. 3 hydroxyacyl Coa dehydratase   R  3 hydroxy  6Z  dodedecenyl CoA, encoded by k141_92_320.
- 3 hydroxy 6Z dodedecenyl CoA + H2O => 3 Hydroxydodecanoic 6 en acid + CoA + H+ in the cytosol. R hydroxy acyl CoA thioesterase  C121d6, no gene assigned.
- 3 Hydroxydodecanoic 6 en acid + ATP + CoA => 3 hydroxy 6Z dodedecenyl CoA + AMP + Diphosphate in the cytosol. R 3 Hydroxyacid Acyl CoA Synthetase  C121d6, encoded by k141_28_110 or k141_31_120.
- 3-Oxotetradecanoyl-CoA + H+ + NADPH <=> (R)-3-hydroxytetradecanoyl-coa + NADP+ in the cytosol. 3R  3 Hydroxyacyl CoANADP oxidoreductase (EC 1.1.1.36), encoded by k141_104_5.
- (R)-3-hydroxytetradecanoyl-coa <=> H2O + Trans-Tetradec-2-enoyl-CoA in the cytosol. 3 hydroxyacyl Coa dehydratase   3R  3 hydroxytetradecanoyl CoA, encoded by k141_92_320.
- (R)-3-hydroxytetradecanoyl-coa + H2O => 3 Hydroxytetradecanoic acid + CoA + H+ in the cytosol. R hydroxy acyl CoA thioesterase  C140, no gene assigned.
- 3 Hydroxytetradecanoic acid + ATP + CoA => (R)-3-hydroxytetradecanoyl-coa + AMP + Diphosphate in the cytosol. R 3 Hydroxyacid Acyl CoA Synthetase  C140, encoded by k141_28_110 or k141_31_120.
- 3 oxo 5Z tetradecenyl CoA + H+ + NADPH <=> 3 hydroxy 5Z tetradecenyl CoA + NADP+ in the cytosol. R  Hydroxyacyl CoANADP oxidoreductase, encoded by k141_104_5.
- 3 hydroxy 5Z tetradecenyl CoA <=> H2O + Trans cis tetradeca 2 5 dienoyl CoA in the cytosol. 3 hydroxyacyl Coa dehydratase   3R  3 hydroxy  5Z  tetradecenyl CoA, encoded by k141_92_320.
- 3 hydroxy 5Z tetradecenyl CoA + H2O => 3 hydroxy 5Z tetradecenic acid + CoA + H+ in the cytosol. R hydroxy acyl CoA thioesterase  C141, no gene assigned.
- 3 hydroxy 5Z tetradecenic acid + ATP + CoA => 3 hydroxy 5Z tetradecenyl CoA + AMP + Diphosphate in the cytosol. R 3 Hydroxyacid Acyl CoA Synthetase  C141, encoded by k141_28_110 or k141_31_120.
- 3 oxo 7Z tetradecenyl CoA + H+ + NADPH <=> (R)-3-hydroxy-cis-myristol-7-eoyl-CoA + NADP+ in the cytosol. R  Hydroxyacyl CoANADP oxidoreductase, encoded by k141_104_5.
- (R)-3-hydroxy-cis-myristol-7-eoyl-CoA <=> H2O + Trans cis tetradeca 2 7 dienoyl CoA in the cytosol. 3 hydroxyacyl Coa dehydratase   3R  3 hydroxy  7Z  tetradecenyl CoA, encoded by k141_92_320.
- (R)-3-hydroxy-cis-myristol-7-eoyl-CoA + H2O => 3 hydroxy cis myristol 7 en + CoA + H+ in the cytosol. R hydroxy acyl CoA thioesterase  C141, no gene assigned.
- 3 hydroxy cis myristol 7 en + ATP + CoA => (R)-3-hydroxy-cis-myristol-7-eoyl-CoA + AMP + Diphosphate in the cytosol. R 3 Hydroxyacid Acyl CoA Synthetase  C141, encoded by k141_28_110 or k141_31_120.
- 3-Oxohexanoyl-CoA + H+ + NADPH <=> (R)-Hydroxyhexanoyl-CoA + NADP+ in the cytosol. 3R  3 Hydroxyacyl CoANADP oxidoreductase (EC 1.1.1.36), encoded by k141_104_5.
- (R)-Hydroxyhexanoyl-CoA <=> H2O + Trans-Hex-2-enoyl-CoA in the cytosol. 3 hydroxyacyl Coa dehydratase   3R  3 hydroxyhexanoyl CoA, encoded by k141_92_320.
- (R)-Hydroxyhexanoyl-CoA + H2O => 3 hydroxyhexanoic acid + CoA + H+ in the cytosol. R hydroxy acyl CoA thioesterase  C60, no gene assigned.
- 3 hydroxyhexanoic acid + ATP + CoA => (R)-Hydroxyhexanoyl-CoA + AMP + Diphosphate in the cytosol. R 3 Hydroxyacid Acyl CoA Synthetase  C60, encoded by k141_28_110 or k141_31_120.
- 3 Oxophenyldecanoyl CoA + H+ + NADPH <=> 3 Hydroxyphenyldecanoyl CoA + NADP+ in the cytosol. R  Hydroxyacyl CoANADP oxidoreductase, encoded by k141_104_5.
- 3 Hydroxyphenyldecanoyl CoA <=> H2O + Phenyl deca 2 enoyl CoA in the cytosol. 3 hydroxyacyl Coa dehydratase   3R  3 hydroxyphenyldecanoyl CoA, encoded by k141_92_320.
- 3 Hydroxyphenyldecanoyl CoA + H2O => 3 Hydroxy 10 phenyldecanoic acid + CoA + H+ in the cytosol. R hydroxy phenyl acyl CoA thioesterase  Phenyl C100, no gene assigned.
- 3 Hydroxy 10 phenyldecanoic acid + ATP + CoA => 3 Hydroxyphenyldecanoyl CoA + AMP + Diphosphate in the cytosol. R 3 Hydroxyacid Acyl CoA Synthetase  Phenyl C100, encoded by k141_31_120.
- 3 Oxophenylbutanoyl CoA + H+ + NADPH <=> 3 Hydroxyphenylbutanoyl CoA + NADP+ in the cytosol. R  Hydroxyacyl CoANADP oxidoreductase, encoded by k141_104_5.
- 3 Hydroxyphenylbutanoyl CoA <=> H2O + 4 Phenyl but 2 enoyl CoA in the cytosol. 3 hydroxyacyl Coa dehydratase   3R  3 hydroxyphenylbutanoyl CoA, encoded by k141_92_320.
- 3 Hydroxyphenylbutanoyl CoA + H2O => 3 Hydroxyphenylbutanoic acid + CoA + H+ in the cytosol. R hydroxy phenyl acyl CoA thioesterase  Phenyl C40, no gene assigned.
- 3 Hydroxyphenylbutanoic acid + ATP + CoA => 3 Hydroxyphenylbutanoyl CoA + AMP + Diphosphate in the cytosol. R 3 Hydroxyacid Acyl CoA Synthetase  Phenyl C40, encoded by k141_31_120.
- 3 Oxophenylpentanoyl CoA + H+ + NADPH <=> 3 Hydroxyphenylpentanoyl CoA + NADP+ in the cytosol. R  Hydroxyacyl CoANADP oxidoreductase, encoded by k141_104_5.
- 3 Hydroxyphenylpentanoyl CoA <=> H2O + Phenyl pent 2 enoyl CoA in the cytosol. 3 hydroxyacyl Coa dehydratase   3R  3 hydroxyphenylpentanoyl CoA, encoded by k141_92_320.
- 3 Hydroxyphenylpentanoyl CoA + H2O => 3 Hydroxy 5 phenylpentanoic acic + CoA + H+ in the cytosol. R hydroxy phenyl acyl CoA thioesterase  Phenyl C50, no gene assigned.
- 3 Hydroxy 5 phenylpentanoic acic + ATP + CoA => 3 Hydroxyphenylpentanoyl CoA + AMP + Diphosphate in the cytosol. R 3 Hydroxyacid Acyl CoA Synthetase  Phenyl C50, encoded by k141_31_120.
- 3 Oxophenylhexanoyl CoA + H+ + NADPH <=> 3 Hydroxyphenylhexanoyl CoA + NADP+ in the cytosol. R  Hydroxyacyl CoANADP oxidoreductase, encoded by k141_104_5.
- 3 Hydroxyphenylhexanoyl CoA <=> H2O + Phenyl hexa 2 enoyl CoA in the cytosol. 3 hydroxyacyl Coa dehydratase   3R  3 hydroxyphenylhexanoyl CoA, encoded by k141_92_320.
- 3 Hydroxyphenylhexanoyl CoA + H2O => 3 Hydroxy 6 phenylhexanoic acid + CoA + H+ in the cytosol. R hydroxy phenyl acyl CoA thioesterase  Phenyl C60, no gene assigned.
- 3 Hydroxy 6 phenylhexanoic acid + ATP + CoA => 3 Hydroxyphenylhexanoyl CoA + AMP + Diphosphate in the cytosol. R 3 Hydroxyacid Acyl CoA Synthetase  Phenyl C60, encoded by k141_31_120.
- 3 Oxophenylheptanoyl CoA + H+ + NADPH <=> 3 Hydroxyphenylheptanoyl CoA + NADP+ in the cytosol. R  Hydroxyacyl CoANADP oxidoreductase, encoded by k141_104_5.
- 3 Hydroxyphenylheptanoyl CoA <=> H2O + Phenyl hepta 2 enoyl CoA in the cytosol. 3 hydroxyacyl Coa dehydratase   3R  3 hydroxyphenylheptanoyl CoA, encoded by k141_92_320.
- 3 Hydroxyphenylheptanoyl CoA + H2O => 3 Hydroxy 7 phenylheptanoic acid + CoA + H+ in the cytosol. R hydroxy phenyl acyl CoA thioesterase  Phenyl C70, no gene assigned.
- 3 Hydroxy 7 phenylheptanoic acid + ATP + CoA => 3 Hydroxyphenylheptanoyl CoA + AMP + Diphosphate in the cytosol. R 3 Hydroxyacid Acyl CoA Synthetase  Phenyl C70, encoded by k141_31_120.
- 3 Oxophenylnonanoyl CoA + H+ + NADPH <=> 3 Hydroxyphenylnonanoyl CoA + NADP+ in the cytosol. R  Hydroxyacyl CoANADP oxidoreductase, encoded by k141_104_5.
- 3 Hydroxyphenylnonanoyl CoA <=> H2O + Phenyl nona 2 enoyl CoA in the cytosol. 3 hydroxyacyl Coa dehydratase   3R  3 hydroxyphenylnonanoyl CoA, encoded by k141_92_320.
- 3 Hydroxyphenylnonanoyl CoA + H2O => 3 Hydroxy 9 phenylnonanoic acid + CoA + H+ in the cytosol. R hydroxy phenyl acyl CoA thioesterase  Phenyl C90, no gene assigned.
- 3 Hydroxy 9 phenylnonanoic acid + ATP + CoA => 3 Hydroxyphenylnonanoyl CoA + AMP + Diphosphate in the cytosol. R 3 Hydroxyacid Acyl CoA Synthetase  Phenyl C90, encoded by k141_31_120.
- 3 Hydroxypentanoic acid + ATP + CoA => 3 Hydroxpypentoyl CoA + AMP + Diphosphate in the cytosol. R 3 Hydroxyacid Acyl CoA Synthetase  C50, encoded by k141_28_110 or k141_31_120.
- 3 Hydroxpypentoyl CoA <=> H2O + Pent-2-enoyl-CoA in the cytosol. 3 hydroxyacyl Coa dehydratase   3R  3 hydroxypentanoyl CoA, encoded by k141_92_320.
- 3 Hydroxpypentoyl CoA + H2O => 3 Hydroxypentanoic acid + CoA + H+ in the cytosol. R hydroxy acyl CoA thioesterase  C50, no gene assigned.

Genes: k141_28_110, k141_31_120, k141_92_320, k141_104_5